Pathway: Biosynthesis of secondary metabolites - Beggiatoa leptomitoformis (part 2 of 2)
KEGG pathway blep01110
Organism: Beggiatoa leptomitoformis (Prokaryotes > Bacteria > other Gammaproteobacteria > Beggiatoa)
Projected from a reference pathway through KEGG orthologs, so not all of it need apply to this organism.

[Further reactions]
* Indoleglycerol phosphate <=> Indole. Indoleglycerol phosphate <=> Indole + D-Glyceraldehyde 3-phosphate (R02340, EC 4.2.1.20). Catalysed by tryptophan synthase alpha chain: AL038_02265; tryptophan synthase beta chain: trpB.
* L-Methionine <=> S-Adenosyl-L-methionine. Orthophosphate + Diphosphate + S-Adenosyl-L-methionine <=> ATP + L-Methionine + H2O (R00177, EC 2.5.1.6). Catalysed by S-adenosylmethionine synthetase: AL038_14165.
* L-Serine <=> O-Acetyl-L-serine. L-Serine + Acetyl-CoA <=> O-Acetyl-L-serine + CoA (R00586, EC 2.3.1.30). Catalysed by serine O-acetyltransferase: cysE (AL038_12340), cysE (AL038_16195).
* Chorismate <=> Prephenate (R01715, EC 5.4.99.5). Catalysed by chorismate mutase / prephenate dehydratase: pheA (AL038_11525).
* Prephenate <=> Phenylpyruvate. Prephenate <=> Phenylpyruvate + H2O + CO2 (R01373, EC 4.2.1.51). Catalysed by chorismate mutase / prephenate dehydratase: pheA.
* Phenylpyruvate <=> L-Phenylalanine. L-Phenylalanine + 2-Oxoglutarate <=> Phenylpyruvate + L-Glutamate (R00694, EC 2.6.1.1, 2.6.1.9). Catalysed by aspartate aminotransferase: AL038_02135; histidinol-phosphate aminotransferase: AL038_11530, AL038_14300.
* L-Arogenate <=> L-Phenylalanine. L-Arogenate <=> L-Phenylalanine + H2O + CO2 (R00691, EC 4.2.1.51). Catalysed by chorismate mutase / prephenate dehydratase: pheA.
* Presqualene diphosphate <=> 4,4'-Diapophytoene. Presqualene diphosphate <=> 4,4'-Diapophytoene + Diphosphate (R09793, EC 2.5.1.96). Catalysed by 4,4'-diapophytoene synthase: AL038_08740.
* L-Glutamate + L-Cysteine => gamma-L-Glutamyl-L-cysteine. ATP + L-Glutamate + L-Cysteine <=> ADP + Orthophosphate + gamma-L-Glutamyl-L-cysteine (R00894, EC 6.3.2.2). Catalysed by glutamate---cysteine ligase: AL038_03605.
* trans,trans-Farnesyl diphosphate <=> di-trans,poly-cis-Undecaprenyl diphosphate. trans,trans-Farnesyl diphosphate + 8 Isopentenyl diphosphate <=> di-trans,poly-cis-Undecaprenyl diphosphate + 8 Diphosphate (R06447, EC 2.5.1.31). Catalysed by undecaprenyl diphosphate synthase: AL038_15245.
* trans,trans-Farnesyl diphosphate <=> all-trans-Octaprenyl diphosphate. trans,trans-Farnesyl diphosphate + 5 Isopentenyl diphosphate <=> all-trans-Octaprenyl diphosphate + 5 Diphosphate (R09248, EC 2.5.1.90). Catalysed by octaprenyl-diphosphate synthase: ispB (AL038_02320).
* S-Farnesyl protein <=> Protein C-terminal S-farnesyl-L-cysteine. S-Farnesyl protein + H2O <=> Protein C-terminal S-farnesyl-L-cysteine + Peptide (R09845, EC 3.4.24.84). Catalysed by STE24 endopeptidase: AL038_16745.
* Acyl-carrier protein + Malonyl-CoA <=> Malonyl-[acyl-carrier protein]. Malonyl-CoA + Acyl-carrier protein <=> CoA + Malonyl-[acyl-carrier protein] (R01626, EC 2.3.1.39). Catalysed by [acyl-carrier-protein] S-malonyltransferase: fabD (AL038_15045).
* Acetyl-CoA <=> Malonyl-CoA. ATP + Acetyl-CoA + HCO3- <=> ADP + Orthophosphate + Malonyl-CoA (R00742, EC 6.4.1.2). Catalysed by acetyl-CoA carboxylase, biotin carboxylase subunit: accC (AL038_13420); acetyl-CoA carboxylase carboxyl transferase subunit alpha: accA (AL038_08285); acetyl-CoA carboxylase carboxyl transferase subunit beta: AL038_13245; acetyl-CoA carboxylase biotin carboxyl carrier protein: AL038_13425.
* Acetate <=> Acetyl-CoA. ATP + Acetate + CoA <=> AMP + Diphosphate + Acetyl-CoA (R00235, EC 6.2.1.1). Catalysed by acetyl-CoA synthetase: acs (AL038_07675).
* Acetaldehyde <=> Acetate. Acetaldehyde + NADP+ + H2O <=> Acetate + NADPH + H+ (R00711, EC 1.2.1.-). Catalysed by aldehyde dehydrogenase: AL038_11485.
* Malonyl-CoA <=> Dodecanoyl-[acyl-carrier protein]. Malonyl-CoA + Acetyl-CoA <=> Dodecanoyl-[acyl-carrier protein] (R11671). Catalysed by 3-oxoacyl-[acyl-carrier protein] reductase: AL038_02515, fabG (AL038_15050); enoyl-[acyl-carrier protein] reductase I: AL038_09530, fabI (AL038_13010); [acyl-carrier-protein] S-malonyltransferase: fabD.
* L-Aspartate <=> Oxaloacetate. L-Aspartate + 2-Oxoglutarate <=> Oxaloacetate + L-Glutamate (R00355, EC 2.6.1.1). Catalysed by aspartate aminotransferase: AL038_02135.
* Oxaloacetate <=> Phosphoenolpyruvate. ATP + Oxaloacetate <=> ADP + Phosphoenolpyruvate + CO2 (R00341, EC 4.1.1.49). Catalysed by phosphoenolpyruvate carboxykinase (ATP): pckA (AL038_16550).
* Pyruvate <=> Phosphoenolpyruvate. ATP + Pyruvate + H2O <=> AMP + Phosphoenolpyruvate + Orthophosphate (R00199, EC 2.7.9.2). Catalysed by pyruvate, water dikinase: ppsA (AL038_10570).
* Pyruvate <=> Phosphoenolpyruvate. ATP + Pyruvate <=> ADP + Phosphoenolpyruvate (R00200, EC 2.7.1.40). Catalysed by pyruvate kinase: pyk (AL038_01470).
* Pyruvate <=> Acetyl-CoA. Pyruvate + CoA + NAD+ <=> Acetyl-CoA + CO2 + NADH + H+ (R00209, EC 1.2.1.104). Catalysed by pyruvate dehydrogenase E1 component: aceE (AL038_00885); dihydrolipoyl dehydrogenase: lpdA; pyruvate dehydrogenase E2 component (dihydrolipoyllysine-residue acetyltransferase): aceF (AL038_00880).
* 4-Coumarate <=> 4-Hydroxystyrene. 4-Coumarate <=> 4-Hydroxystyrene + CO2 (R02952, EC 4.1.1.102). Catalysed by flavin prenyltransferase: AL038_15800.
* Sinapyl alcohol <=> Syringyl lignin (R03919, EC 1.11.1.21). Catalysed by catalase-peroxidase: katG (AL038_12720).
* L-Tyrosine <=> 3-(4-Hydroxyphenyl)pyruvate. L-Tyrosine + 2-Oxoglutarate <=> 3-(4-Hydroxyphenyl)pyruvate + L-Glutamate (R00734, EC 2.6.1.1, 2.6.1.9). Catalysed by aspartate aminotransferase: AL038_02135; histidinol-phosphate aminotransferase: AL038_11530, AL038_14300.
* Coniferyl alcohol <=> Guaiacyl lignin (R02596, EC 1.11.1.21). Catalysed by catalase-peroxidase: katG.
* 4-Coumaryl alcohol <=> p-Hydroxyphenyl lignin (R04007, EC 1.11.1.21). Catalysed by catalase-peroxidase: katG.
* Dimethylallyl diphosphate <=> tRNA containing 6-isopentenyladenosine. Dimethylallyl diphosphate + tRNA adenine <=> Diphosphate + tRNA containing 6-isopentenyladenosine (R01122, EC 2.5.1.75). Catalysed by tRNA dimethylallyltransferase: miaA (AL038_08230).
* Dimethylallyl diphosphate <=> 1-Hydroxy-2-methyl-2-butenyl 4-diphosphate. Dimethylallyl diphosphate + 2 Oxidized ferredoxin + H2O <=> 1-Hydroxy-2-methyl-2-butenyl 4-diphosphate + 2 Reduced ferredoxin + 2 H+ (R08210, EC 1.17.7.4). Catalysed by 4-hydroxy-3-methylbut-2-en-1-yl diphosphate reductase: ispH.
* Menaquinone <=> Menaquinol. Menaquinone + H+ + NADH <=> Menaquinol + NAD+ (R02964, EC 1.6.5.2). Catalysed by NAD(P)H dehydrogenase (quinone): wrbA (AL038_01130); NAD(P)H dehydrogenase (quinone): AL038_12165.
* Phylloquinol <=> Phylloquinone. Phylloquinone + NADH + H+ <=> Phylloquinol + NAD+ (R03816, EC 1.6.5.2). Catalysed by NAD(P)H dehydrogenase (quinone): wrbA; NAD(P)H dehydrogenase (quinone): AL038_12165.
* L-Valine <=> 3-Methyl-2-oxobutanoic acid. L-Valine + Pyruvate <=> 3-Methyl-2-oxobutanoic acid + L-Alanine (R01215, EC 2.6.1.66). Catalysed by valine--pyruvate aminotransferase: AL038_13135.
* L-Histidine <=> Histamine. L-Histidine <=> Histamine + CO2 (R01167, EC 4.1.1.22). Catalysed by histidine decarboxylase: AL038_11940.
* 2-Oxoglutarate <=> Succinyl-CoA. 2-Oxoglutarate + CoA + NAD+ <=> Succinyl-CoA + CO2 + NADH + H+ (R08549, EC 1.2.1.105). Catalysed by 2-oxoglutarate dehydrogenase E1 component: AL038_03320; dihydrolipoyl dehydrogenase: lpdA; 2-oxoglutarate dehydrogenase E2 component (dihydrolipoamide succinyltransferase): odhB (AL038_03315).
* L-Glutamate <=> 2-Oxoglutarate. 2 L-Glutamate + NADP+ <=> L-Glutamine + 2-Oxoglutarate + NADPH + H+ (R00114, EC 1.4.1.13). Catalysed by glutamate synthase (NADPH) large chain: gltB (AL038_03600); glutamate synthase (NADPH) small chain: AL038_03595.
* L-Glutamate <=> L-Glutamyl 5-phosphate. ATP + L-Glutamate <=> ADP + L-Glutamyl 5-phosphate (R00239, EC 2.7.2.11). Catalysed by glutamate 5-kinase: AL038_03110.
* L-Glutamate <=> N-Acetyl-L-glutamate. Acetyl-CoA + L-Glutamate <=> CoA + N-Acetyl-L-glutamate (R00259, EC 2.3.1.1). Catalysed by glutamate N-acetyltransferase / amino-acid N-acetyltransferase: argJ (AL038_00435); amino-acid N-acetyltransferase: AL038_14535.
* N-Acetyl-L-glutamate <=> N-Acetyl-L-glutamate 5-phosphate. ATP + N-Acetyl-L-glutamate <=> ADP + N-Acetyl-L-glutamate 5-phosphate (R02649, EC 2.7.2.8). Catalysed by acetylglutamate kinase: argB (AL038_02925).
* Uroporphyrinogen I <=> Coproporphyrinogen I. Uroporphyrinogen I <=> Coproporphyrinogen I + 4 CO2 (R04972, EC 4.1.1.37). Catalysed by uroporphyrinogen decarboxylase: hemE.
* Heme <=> Biliverdin-IX-delta. Heme + 3 Reduced acceptor + 3 Oxygen <=> Biliverdin-IX-delta + CO + Fe2+ + 3 Acceptor + 3 H2O (R11816, EC 1.14.99.58). Catalysed by heme oxygenase (biliverdin-IX-beta and delta-forming): AL038_08280.
* 3-Phospho-D-glycerate <=> 3-Phospho-D-glyceroyl phosphate. ATP + 3-Phospho-D-glycerate <=> ADP + 3-Phospho-D-glyceroyl phosphate (R01512, EC 2.7.2.3). Catalysed by phosphoglycerate kinase: pgk (AL038_07965).
* L-Serine <=> Pyruvate. L-Serine <=> Pyruvate + Ammonia (R00220, EC 4.3.1.19). Catalysed by threonine dehydratase: ilvA (AL038_04175).
* L-Serine <=> O-Phospho-L-serine. O-Phospho-L-serine + H2O <=> L-Serine + Orthophosphate (R00582, EC 3.1.3.3). Catalysed by phosphoserine phosphatase: serB (AL038_04015).
* O-Phospho-L-serine <=> 3-Phosphonooxypyruvate. O-Phospho-L-serine + 2-Oxoglutarate <=> 3-Phosphonooxypyruvate + L-Glutamate (R04173, EC 2.6.1.52). Catalysed by phosphoserine aminotransferase: serC (AL038_04685).
* L-Cystathionine <=> L-Homocysteine. L-Cystathionine + H2O <=> L-Homocysteine + Ammonia + Pyruvate (R01286, EC 4.4.1.13). Catalysed by cysteine-S-conjugate beta-lyase: AL038_07315.
* L-Homocysteine <=> L-Methionine. 5-Methyltetrahydrofolate + L-Homocysteine <=> Tetrahydrofolate + L-Methionine (R00946, EC 2.1.1.13). Catalysed by 5-methyltetrahydrofolate--homocysteine methyltransferase: metH (AL038_00655).
* 2-(2'-Methylthio)ethylmalic acid <=> 3-(2'-Methylthio)ethylmalic acid (R08620, EC 4.2.1.170). Catalysed by 3-isopropylmalate/(R)-2-methylmalate dehydratase large subunit: leuC.
* 2-Oxo-5-methylthiopentanoic acid <=> Homomethionine. 2-Oxo-5-methylthiopentanoic acid + L-Amino acid <=> Homomethionine + 2-Oxo acid (R08622, EC 2.6.1.-). Catalysed by branched-chain amino acid aminotransferase: AL038_01065.
* 2-Phospho-D-glycerate <=> Phosphoenolpyruvate. 2-Phospho-D-glycerate <=> Phosphoenolpyruvate + H2O (R00658, EC 4.2.1.11). Catalysed by enolase 1/2/3: AL038_04840.
* 2-Phospho-D-glycerate <=> 3-Phospho-D-glycerate (R01518, EC 5.4.2.11). Catalysed by 2,3-bisphosphoglycerate-dependent phosphoglycerate mutase: gpmA (AL038_08255); 2,3-bisphosphoglycerate-dependent phosphoglycerate mutase: AL038_06040.
* Ammonia <=> L-Glutamine. L-Glutamine + H2O <=> L-Glutamate + Ammonia (R00256, EC 6.3.5.5). Catalysed by carbamoyl-phosphate synthase large subunit: carB; carbamoyl-phosphate synthase small subunit: carA.
* L-Proline <=> (S)-1-Pyrroline-5-carboxylate. L-Proline + NAD+ <=> (S)-1-Pyrroline-5-carboxylate + NADH + H+ (R01248, EC 1.5.1.2). Catalysed by pyrroline-5-carboxylate reductase: AL038_17050.
* L-Proline <=> (S)-1-Pyrroline-5-carboxylate. L-Proline + NADP+ <=> (S)-1-Pyrroline-5-carboxylate + NADPH + H+ (R01251, EC 1.5.1.2). Catalysed by pyrroline-5-carboxylate reductase: AL038_17050.
* CDP-diacylglycerol <=> Phosphatidylserine. CDP-diacylglycerol + L-Serine <=> CMP + Phosphatidylserine (R01800, EC 2.7.8.8). Catalysed by CDP-diacylglycerol---serine O-phosphatidyltransferase: pssA (AL038_14925).
* Phosphatidylserine <=> Phosphatidylethanolamine. Phosphatidylserine <=> Phosphatidylethanolamine + CO2 (R02055, EC 4.1.1.65). Catalysed by phosphatidylserine decarboxylase: psd (AL038_00530).
* Phosphatidate <=> CDP-diacylglycerol. CTP + Phosphatidate <=> Diphosphate + CDP-diacylglycerol (R01799, EC 2.7.7.41). Catalysed by phosphatidate cytidylyltransferase: AL038_15250.
* Phosphatidate <=> 1-Acyl-sn-glycerol 3-phosphate. Phosphatidate + CoA <=> 1-Acyl-sn-glycerol 3-phosphate + Acyl-CoA (R02241, EC 2.3.1.51). Catalysed by 1-acyl-sn-glycerol-3-phosphate acyltransferase: AL038_08445.
* Phosphatidylethanolamine <=> Phosphatidyl-N-methylethanolamine. S-Adenosyl-L-methionine + Phosphatidylethanolamine <=> S-Adenosyl-L-homocysteine + Phosphatidyl-N-methylethanolamine (R02056, EC 2.1.1.17). Catalysed by phosphatidylethanolamine/phosphatidyl-N-methylethanolamine N-methyltransferase: AL038_02500, AL038_06670, AL038_17935.
* Phosphatidyl-N-methylethanolamine <=> Phosphatidyl-N-dimethylethanolamine. S-Adenosyl-L-methionine + Phosphatidyl-N-methylethanolamine <=> S-Adenosyl-L-homocysteine + Phosphatidyl-N-dimethylethanolamine (R03424, EC 2.1.1.71). Catalysed by phosphatidylethanolamine/phosphatidyl-N-methylethanolamine N-methyltransferase: AL038_02500, AL038_06670, AL038_17935.
* Phosphatidyl-N-dimethylethanolamine <=> Phosphatidylcholine. S-Adenosyl-L-methionine + Phosphatidyl-N-dimethylethanolamine <=> S-Adenosyl-L-homocysteine + Phosphatidylcholine (R01320, EC 2.1.1.71). Catalysed by phosphatidylethanolamine/phosphatidyl-N-methylethanolamine N-methyltransferase: AL038_02500, AL038_06670, AL038_17935.
* ADP <=> ATP. ATP + NDP <=> ADP + Nucleoside triphosphate (R00331, EC 2.7.4.6). Catalysed by nucleoside-diphosphate kinase: AL038_08095.
* L-Glutamate 5-semialdehyde <=> L-Glutamyl 5-phosphate. L-Glutamate 5-semialdehyde + Orthophosphate + NADP+ <=> L-Glutamyl 5-phosphate + NADPH + H+ (R03313, EC 1.2.1.41). Catalysed by glutamate-5-semialdehyde dehydrogenase: AL038_05085.
* N-Acetyl-L-glutamate 5-semialdehyde <=> N-Acetyl-L-glutamate 5-phosphate. N-Acetyl-L-glutamate 5-semialdehyde + Orthophosphate + NADP+ <=> N-Acetyl-L-glutamate 5-phosphate + NADPH + H+ (R03443, EC 1.2.1.38). Catalysed by N-acetyl-gamma-glutamyl-phosphate reductase: AL038_17720.
* S-Adenosylmethioninamine + Putrescine <=> Spermidine. S-Adenosylmethioninamine + Putrescine <=> 5'-Methylthioadenosine + Spermidine (R01920, EC 2.5.1.16). Catalysed by spermidine synthase: speE (AL038_02750).
* sn-Glycerol 3-phosphate <=> Glycerone phosphate. sn-Glycerol 3-phosphate + NAD+ <=> Glycerone phosphate + NADH + H+ (R00842, EC 1.1.1.94). Catalysed by glycerol-3-phosphate dehydrogenase (NAD(P)+): AL038_08275.
* sn-Glycerol 3-phosphate <=> Glycerone phosphate. sn-Glycerol 3-phosphate + NADP+ <=> Glycerone phosphate + NADPH + H+ (R00844, EC 1.1.1.94). Catalysed by glycerol-3-phosphate dehydrogenase (NAD(P)+): AL038_08275.
* sn-Glycerol 3-phosphate <=> Glycerone phosphate. sn-Glycerol 3-phosphate + FAD <=> Glycerone phosphate + FADH2 (R00848, EC 1.1.5.3). Catalysed by glycerol-3-phosphate dehydrogenase subunit C: AL038_15080.
* sn-Glycerol 3-phosphate <=> 1-Acyl-sn-glycerol 3-phosphate. Acyl phosphate + sn-Glycerol 3-phosphate <=> 1-Acyl-sn-glycerol 3-phosphate + Orthophosphate (R12241, EC 2.3.1.275). Catalysed by acyl phosphate:glycerol-3-phosphate acyltransferase: plsY (AL038_09860).
* D-Ribulose 5-phosphate <=> D-Xylulose 5-phosphate (R01529, EC 5.1.3.1). Catalysed by ribulose-phosphate 3-epimerase: AL038_01550.
* 2-Polyprenyl-6-methoxyphenol <=> 2-Polyprenyl-6-methoxy-1,4-benzoquinone. 2-Polyprenyl-6-methoxyphenol + Oxygen <=> 2-Polyprenyl-6-methoxy-1,4-benzoquinone + H2O (R08773, EC 1.14.13.-). Catalysed by 2-octaprenyl-6-methoxyphenol hydroxylase: ubiH.
* 2-Polyprenyl-6-methoxy-1,4-benzoquinone <=> 2-Polyprenyl-3-methyl-6-methoxy-1,4-benzoquinone. 2-Polyprenyl-6-methoxy-1,4-benzoquinone + S-Adenosyl-L-methionine <=> 2-Polyprenyl-3-methyl-6-methoxy-1,4-benzoquinone + S-Adenosyl-L-homocysteine (R08774). Catalysed by demethylmenaquinone methyltransferase / 2-methoxy-6-polyprenyl-1,4-benzoquinol methylase: ubiE.
* 2-Polyprenyl-3-methyl-6-methoxy-1,4-benzoquinone <=> 2-Polyprenyl-3-methyl-5-hydroxy-6-methoxy-1,4-benzoquinone. 2-Polyprenyl-3-methyl-6-methoxy-1,4-benzoquinone + Reduced acceptor + Oxygen <=> 2-Polyprenyl-3-methyl-5-hydroxy-6-methoxy-1,4-benzoquinone + Acceptor + H2O (R08775, EC 1.14.13.-). Catalysed by 3-demethoxyubiquinol 3-hydroxylase: coq7.
* D-Fructose 6-phosphate <=> D-Fructose 1,6-bisphosphate. ATP + D-Fructose 6-phosphate <=> ADP + D-Fructose 1,6-bisphosphate (R00756, EC 2.7.1.11). Catalysed by ATP-dependent phosphofructokinase / diphosphate-dependent phosphofructokinase: AL038_13745.
* D-Fructose 1,6-bisphosphate <=> Glycerone phosphate + D-Glyceraldehyde 3-phosphate (R01068, EC 4.1.2.13). Catalysed by fructose-bisphosphate aldolase, class II: AL038_01475; fructose-bisphosphate aldolase, class I: AL038_16205.
* D-Glyceraldehyde 3-phosphate <=> Glycerone phosphate (R01015, EC 5.3.1.1). Catalysed by triosephosphate isomerase (TIM): AL038_02815.
* D-Glyceraldehyde 3-phosphate <=> 3-Phospho-D-glyceroyl phosphate. D-Glyceraldehyde 3-phosphate + Orthophosphate + NAD+ <=> 3-Phospho-D-glyceroyl phosphate + NADH + H+ (R01061, EC 1.2.1.12). Catalysed by glyceraldehyde 3-phosphate dehydrogenase (phosphorylating): gap (AL038_02140).
* D-Glyceraldehyde 3-phosphate + D-Fructose 6-phosphate <=> D-Erythrose 4-phosphate + D-Xylulose 5-phosphate. D-Fructose 6-phosphate + D-Glyceraldehyde 3-phosphate <=> D-Erythrose 4-phosphate + D-Xylulose 5-phosphate (R01067, EC 2.2.1.1). Catalysed by transketolase: tkt (AL038_02155).
* D-Glyceraldehyde 3-phosphate + Sedoheptulose 7-phosphate <=> D-Xylulose 5-phosphate + D-Ribose 5-phosphate. Sedoheptulose 7-phosphate + D-Glyceraldehyde 3-phosphate <=> D-Ribose 5-phosphate + D-Xylulose 5-phosphate (R01641, EC 2.2.1.1). Catalysed by transketolase: tkt.
* D-Ribose 5-phosphate <=> 5-Phospho-alpha-D-ribose 1-diphosphate. ATP + D-Ribose 5-phosphate <=> AMP + 5-Phospho-alpha-D-ribose 1-diphosphate (R01049, EC 2.7.6.1). Catalysed by ribose-phosphate pyrophosphokinase: AL038_13770.
* D-Ribose 5-phosphate <=> D-Ribulose 5-phosphate (R01056, EC 5.3.1.6). Catalysed by ribose 5-phosphate isomerase A: rpiA (AL038_00550).
* D-Fructose 6-phosphate <=> D-Fructose 1,6-bisphosphate. Diphosphate + D-Fructose 6-phosphate <=> Orthophosphate + D-Fructose 1,6-bisphosphate (R00764, EC 2.7.1.90). Catalysed by ATP-dependent phosphofructokinase / diphosphate-dependent phosphofructokinase: AL038_13745.
* L-2-Aminoadipate <=> 2-Oxoadipate. L-2-Aminoadipate + 2-Oxoglutarate <=> 2-Oxoadipate + L-Glutamate (R01939, EC 2.6.1.39). Catalysed by 2-aminoadipate transaminase: AL038_03370.
* 2-Oxoadipate <=> Glutaryl-CoA. 2-Oxoadipate + CoA + NAD+ <=> Glutaryl-CoA + CO2 + NADH + H+ (R01933, EC 1.2.1.-). Catalysed by dihydrolipoyl dehydrogenase: lpdA; 2-oxoglutarate dehydrogenase E2 component (dihydrolipoamide succinyltransferase): odhB.
* Glutaryl-CoA <=> Crotonoyl-CoA. Glutaryl-CoA + Electron-transferring flavoprotein <=> Crotonoyl-CoA + Reduced electron-transferring flavoprotein + CO2 (R02488, EC 1.3.8.6). Catalysed by glutaryl-CoA dehydrogenase: AL038_06890.
* Indole <=> L-Tryptophan. L-Serine + Indole <=> L-Tryptophan + H2O (R00674, EC 4.2.1.20). Catalysed by tryptophan synthase alpha chain: AL038_02265; tryptophan synthase beta chain: trpB.
* S-Adenosyl-L-methionine <=> S-Adenosylmethioninamine. S-Adenosyl-L-methionine + H+ <=> S-Adenosylmethioninamine + CO2 (R00178, EC 4.1.1.50). Catalysed by S-adenosylmethionine decarboxylase: speD (AL038_02745).
* L-Arginine <=> Agmatine. L-Arginine <=> Agmatine + CO2 (R00566, EC 4.1.1.19). Catalysed by arginine decarboxylase: speA (AL038_03275); arginine decarboxylase: AL038_17515.
* Agmatine <=> N-Carbamoylputrescine. Agmatine + H2O <=> N-Carbamoylputrescine + Ammonia (R01416, EC 3.5.3.12). Catalysed by agmatine deiminase: AL038_06270.
* Prephenate <=> 3-(4-Hydroxyphenyl)pyruvate. Prephenate + NAD+ <=> 3-(4-Hydroxyphenyl)pyruvate + CO2 + NADH + H+ (R01728, EC 1.3.1.12). Catalysed by prephenate dehydrogenase: AL038_14470.
* Isocitrate <=> Oxalosuccinate. Isocitrate + NADP+ <=> Oxalosuccinate + NADPH + H+ (R01899, EC 1.1.1.42). Catalysed by isocitrate dehydrogenase: icd (AL038_06875).
* Oxalosuccinate <=> 2-Oxoglutarate. Oxalosuccinate <=> 2-Oxoglutarate + CO2 (R00268, EC 1.1.1.42). Catalysed by isocitrate dehydrogenase: icd.
* (S)-Malate <=> Fumarate. (S)-Malate <=> Fumarate + H2O (R01082, EC 4.2.1.2). Catalysed by fumarate hydratase, class I: AL038_09700.
* D-Glucose 1-phosphate <=> alpha-D-Glucose 6-phosphate (R00959, EC 5.4.2.2). Catalysed by phosphoglucomutase: AL038_09905; phosphomannomutase / phosphoglucomutase: AL038_13675.
* alpha-D-Glucose 6-phosphate <=> beta-D-Glucose 6-phosphate (R02739, EC 5.3.1.9). Catalysed by glucose-6-phosphate isomerase: AL038_08870.
* alpha-D-Glucose 6-phosphate <=> beta-D-Fructose 6-phosphate (R02740, EC 5.3.1.9). Catalysed by glucose-6-phosphate isomerase: AL038_08870.
* alpha-D-Glucose 6-phosphate <=> D-Fructose 6-phosphate (R13199, EC 5.3.1.9). Catalysed by glucose-6-phosphate isomerase: AL038_08870.
* D-Glucose 1-phosphate <=> D-Glucose 6-phosphate (R08639, EC 5.4.2.2). Catalysed by phosphoglucomutase: AL038_09905; phosphomannomutase / phosphoglucomutase: AL038_13675.
* D-Glucose 6-phosphate <=> D-Glucose. ATP + D-Glucose <=> ADP + D-Glucose 6-phosphate (R00299, EC 2.7.1.2). Catalysed by glucokinase: AL038_03135, glk (AL038_08080).
* D-Glucose 6-phosphate <=> D-Fructose 6-phosphate (R00771, EC 5.3.1.9). Catalysed by glucose-6-phosphate isomerase: AL038_08870.
* 1D-myo-Inositol 3-phosphate <=> myo-Inositol. 1D-myo-Inositol 3-phosphate + H2O <=> myo-Inositol + Orthophosphate (R01187, EC 3.1.3.25). Catalysed by myo-inositol-1(or 4)-monophosphatase: AL038_04220.
* Starch <=> D-Glucose 1-phosphate. Starch + Orthophosphate <=> Amylose + D-Glucose 1-phosphate (R02111, EC 2.4.1.1). Catalysed by glycogen phosphorylase: glgP (AL038_17840); 4-alpha-glucanotransferase: malQ (AL038_07100).
* L-Homoserine <=> O-Succinyl-L-homoserine. Succinyl-CoA + L-Homoserine <=> CoA + O-Succinyl-L-homoserine (R01777, EC 2.3.1.46). Catalysed by homoserine O-acetyltransferase/O-succinyltransferase: AL038_10215.
* Succinate <=> Succinyl-CoA. ATP + Succinate + CoA <=> ADP + Orthophosphate + Succinyl-CoA (R00405, EC 6.2.1.5). Catalysed by succinyl-CoA synthetase alpha subunit: sucD (AL038_16370); succinyl-CoA synthetase beta subunit: sucC (AL038_16365).
* Succinate <=> Fumarate. Quinone + Succinate <=> Hydroquinone + Fumarate (R02164, EC 1.3.5.1). Catalysed by succinate dehydrogenase flavoprotein subunit: AL038_05500; succinate dehydrogenase iron-sulfur subunit: sdhB (AL038_05495); succinate dehydrogenase cytochrome b subunit: sdhC (AL038_05510); succinate dehydrogenase membrane anchor subunit: sdhD (AL038_05505).
* L-Threonine <=> 2-Oxobutanoate. L-Threonine <=> 2-Oxobutanoate + Ammonia (R00996, EC 4.3.1.19). Catalysed by threonine dehydratase: ilvA.
* Penicillin <=> 6-Aminopenicillanate. Penicillin + H2O <=> Carboxylate + 6-Aminopenicillanate (R02170, EC 3.5.1.11). Catalysed by penicillin G amidase: AL038_12010.
* Fe-coproporphyrin III <=> Coproporphyrin III. Fe-coproporphyrin III + 2 H+ <=> Coproporphyrin III + Fe2+ (R11329, EC 4.99.1.9). Catalysed by protoporphyrin/coproporphyrin ferrochelatase: AL038_00935.
* Aminofructose 6-phosphate <=> Iminoerythrose 4-phosphate. Aminofructose 6-phosphate + D-Ribose 5-phosphate <=> Iminoerythrose 4-phosphate + Sedoheptulose 7-phosphate (R06590, EC 2.2.1.1). Catalysed by transketolase: tkt.
* AMP <=> ADP. ATP + AMP <=> 2 ADP (R00127, EC 2.7.4.3). Catalysed by adenylate kinase: AL038_06345.
* IMP <=> 1-(5'-Phosphoribosyl)-5-formamido-4-imidazolecarboxamide. IMP + H2O <=> 1-(5'-Phosphoribosyl)-5-formamido-4-imidazolecarboxamide (R01127, EC 3.5.4.10). Catalysed by phosphoribosylaminoimidazolecarboxamide formyltransferase / IMP cyclohydrolase: purH (AL038_05890).
* IMP <=> Xanthosine 5'-phosphate. IMP + NAD+ + H2O <=> Xanthosine 5'-phosphate + NADH + H+ (R01130, EC 1.1.1.205). Catalysed by IMP dehydrogenase: guaB (AL038_08625).
* Xanthosine 5'-phosphate <=> Xanthine. Xanthosine 5'-phosphate + Diphosphate <=> Xanthine + 5-Phospho-alpha-D-ribose 1-diphosphate (R02142, EC 2.4.2.8). Catalysed by hypoxanthine phosphoribosyltransferase: AL038_16665.
* Xanthosine 5'-phosphate <=> Xanthosine. Xanthosine 5'-phosphate + H2O <=> Xanthosine + Orthophosphate (R02719, EC 3.1.3.5). Catalysed by 5'/3'-nucleotidase: surE (AL038_15675).
* L-Asparagine <=> L-Aspartate. L-Asparagine + H2O <=> L-Aspartate + Ammonia (R00485, EC 3.5.1.1). Catalysed by L-asparaginase: AL038_05605; L-asparaginase / beta-aspartyl-peptidase: AL038_17565.
* Sulfate <=> Adenylyl sulfate. ATP + Sulfate <=> Diphosphate + Adenylyl sulfate (R00529, EC 2.7.7.4). Catalysed by sulfate adenylyltransferase subunit 1: cysN (AL038_16730); sulfate adenylyltransferase subunit 2: cysD (AL038_16725).
* L-Asparagine <=> L-Aspartate. ATP + L-Aspartate + L-Glutamine + H2O <=> AMP + Diphosphate + L-Asparagine + L-Glutamate (R00578, EC 6.3.5.4). Catalysed by asparagine synthase (glutamine-hydrolysing): asnB (AL038_09030), AL038_13210.
* N-Acetylornithine <=> L-Ornithine. N-Acetylornithine + H2O <=> Acetate + L-Ornithine (R00669, EC 3.5.1.16). Catalysed by acetylornithine deacetylase: argE (AL038_10345), argE (AL038_14085).
* Ethanol <=> Acetaldehyde. Ethanol + NADP+ <=> Acetaldehyde + NADPH + H+ (R00746, EC 1.1.1.2). Catalysed by alcohol dehydrogenase (NADP+): AL038_12080.
* 5-Phosphoribosylamine <=> 5-Phospho-alpha-D-ribose 1-diphosphate. 5-Phosphoribosylamine + Diphosphate + L-Glutamate <=> L-Glutamine + 5-Phospho-alpha-D-ribose 1-diphosphate + H2O (R01072, EC 2.4.2.14). Catalysed by amidophosphoribosyltransferase: purF (AL038_11180).
* L-Leucine <=> 4-Methyl-2-oxopentanoate. L-Leucine + 2-Oxoglutarate <=> 4-Methyl-2-oxopentanoate + L-Glutamate (R01090, EC 2.6.1.42). Catalysed by branched-chain amino acid aminotransferase: AL038_01065.
* Butanoyl-CoA <=> Crotonoyl-CoA. Butanoyl-CoA + FAD <=> FADH2 + Crotonoyl-CoA (R01175, EC 1.3.8.1). Catalysed by butyryl-CoA dehydrogenase: AL038_02280.
* beta-D-Glucose <=> beta-D-Glucose 6-phosphate. ATP + beta-D-Glucose <=> ADP + beta-D-Glucose 6-phosphate (R01600, EC 2.7.1.2). Catalysed by glucokinase: AL038_03135, glk.
* Apo-[acyl-carrier protein] <=> Acyl-carrier protein. CoA + Apo-[acyl-carrier protein] <=> Adenosine 3',5'-bisphosphate + Acyl-carrier protein (R01625, EC 2.7.8.7). Catalysed by holo-[acyl-carrier protein] synthase: acpS (AL038_00985).
* alpha-D-Glucose <=> alpha-D-Glucose 6-phosphate. ATP + alpha-D-Glucose <=> ADP + alpha-D-Glucose 6-phosphate (R01786, EC 2.7.1.2). Catalysed by glucokinase: AL038_03135, glk.
* N-Acetylornithine <=> N-Acetyl-L-glutamate 5-semialdehyde. N-Acetylornithine + 2-Oxoglutarate <=> N-Acetyl-L-glutamate 5-semialdehyde + L-Glutamate (R02283, EC 2.6.1.11). Catalysed by acetylornithine/N-succinyldiaminopimelate aminotransferase: AL038_07865.
* (S)-3-Hydroxybutanoyl-CoA <=> Crotonoyl-CoA. (S)-3-Hydroxybutanoyl-CoA <=> Crotonoyl-CoA + H2O (R03026, EC 4.2.1.17). Catalysed by enoyl-CoA hydratase: AL038_12545.
* (S)-2-Methylbutanoyl-CoA <=> 2-Methylbut-2-enoyl-CoA. (S)-2-Methylbutanoyl-CoA + Acceptor <=> 2-Methylbut-2-enoyl-CoA + Reduced acceptor (R03172, EC 1.3.8.1). Catalysed by butyryl-CoA dehydrogenase: AL038_02280.
* 5-Phosphoribosylamine <=> 5'-Phosphoribosylglycinamide. ATP + 5-Phosphoribosylamine + Glycine <=> ADP + Orthophosphate + 5'-Phosphoribosylglycinamide (R04144, EC 6.3.4.13). Catalysed by phosphoribosylamine---glycine ligase: purD (AL038_05885).
* 5'-Phosphoribosylglycinamide <=> 5'-Phosphoribosyl-N-formylglycinamide. 10-Formyltetrahydrofolate + 5'-Phosphoribosylglycinamide <=> Tetrahydrofolate + 5'-Phosphoribosyl-N-formylglycinamide (R04325, EC 2.1.2.2). Catalysed by phosphoribosylglycinamide formyltransferase 1: purN (AL038_08155).
* 5'-Phosphoribosyl-N-formylglycinamide <=> 2-(Formamido)-N1-(5'-phosphoribosyl)acetamidine. ATP + 5'-Phosphoribosyl-N-formylglycinamide + L-Glutamine + H2O <=> ADP + Orthophosphate + 2-(Formamido)-N1-(5'-phosphoribosyl)acetamidine + L-Glutamate (R04463, EC 6.3.5.3). Catalysed by phosphoribosylformylglycinamidine synthase: purL (AL038_11745).
* 2-(Formamido)-N1-(5'-phosphoribosyl)acetamidine <=> Aminoimidazole ribotide. ATP + 2-(Formamido)-N1-(5'-phosphoribosyl)acetamidine <=> ADP + Orthophosphate + Aminoimidazole ribotide (R04208, EC 6.3.3.1). Catalysed by phosphoribosylformylglycinamidine cyclo-ligase: purM (AL038_08150).
* Aminoimidazole ribotide <=> 5-Carboxyamino-1-(5-phospho-D-ribosyl)imidazole. ATP + Aminoimidazole ribotide + HCO3- <=> ADP + Orthophosphate + 5-Carboxyamino-1-(5-phospho-D-ribosyl)imidazole (R07404, EC 6.3.4.18). Catalysed by 5-(carboxyamino)imidazole ribonucleotide synthase: AL038_00645.
* 5-Carboxyamino-1-(5-phospho-D-ribosyl)imidazole <=> 1-(5-Phospho-D-ribosyl)-5-amino-4-imidazolecarboxylate (R07405, EC 5.4.99.18). Catalysed by 5-(carboxyamino)imidazole ribonucleotide mutase: purE (AL038_00640).
* 1-(5-Phospho-D-ribosyl)-5-amino-4-imidazolecarboxylate <=> 1-(5'-Phosphoribosyl)-5-amino-4-(N-succinocarboxamide)-imidazole. ATP + 1-(5-Phospho-D-ribosyl)-5-amino-4-imidazolecarboxylate + L-Aspartate <=> ADP + Orthophosphate + 1-(5'-Phosphoribosyl)-5-amino-4-(N-succinocarboxamide)-imidazole (R04591, EC 6.3.2.6). Catalysed by phosphoribosylaminoimidazole-succinocarboxamide synthase: AL038_00510.
* 1-(5'-Phosphoribosyl)-5-amino-4-(N-succinocarboxamide)-imidazole <=> 1-(5'-Phosphoribosyl)-5-amino-4-imidazolecarboxamide. 1-(5'-Phosphoribosyl)-5-amino-4-(N-succinocarboxamide)-imidazole <=> Fumarate + 1-(5'-Phosphoribosyl)-5-amino-4-imidazolecarboxamide (R04559, EC 4.3.2.2). Catalysed by adenylosuccinate lyase: purB (AL038_08890).
* 1-(5'-Phosphoribosyl)-5-amino-4-imidazolecarboxamide <=> 1-(5'-Phosphoribosyl)-5-formamido-4-imidazolecarboxamide. 10-Formyltetrahydrofolate + 1-(5'-Phosphoribosyl)-5-amino-4-imidazolecarboxamide <=> Tetrahydrofolate + 1-(5'-Phosphoribosyl)-5-formamido-4-imidazolecarboxamide (R04560, EC 2.1.2.3). Catalysed by phosphoribosylaminoimidazolecarboxamide formyltransferase / IMP cyclohydrolase: purH.
* 5'-Phosphoribosylglycinamide <=> 5'-Phosphoribosyl-N-formylglycinamide. Formate + ATP + 5'-Phosphoribosylglycinamide <=> ADP + Orthophosphate + 5'-Phosphoribosyl-N-formylglycinamide (R06974, EC 6.3.1.21). Catalysed by phosphoribosylglycinamide formyltransferase 2: purT (AL038_06170).
* (2S,3S)-3-Hydroxy-2-methylbutanoyl-CoA <=> 2-Methylbut-2-enoyl-CoA. (2S,3S)-3-Hydroxy-2-methylbutanoyl-CoA <=> 2-Methylbut-2-enoyl-CoA + H2O (R04204, EC 4.2.1.17). Catalysed by enoyl-CoA hydratase: AL038_12545.
* 2-Octaprenyl-6-methoxy-1,4-benzoquinone <=> 2-Octaprenyl-3-methyl-6-methoxy-1,4-benzoquinone. 2-Octaprenyl-6-methoxy-1,4-benzoquinone + S-Adenosyl-L-methionine <=> 2-Octaprenyl-3-methyl-6-methoxy-1,4-benzoquinone + S-Adenosyl-L-homocysteine (R04990). Catalysed by demethylmenaquinone methyltransferase / 2-methoxy-6-polyprenyl-1,4-benzoquinol methylase: ubiE.
* Ethanol <=> Acetaldehyde. Ethanol + 2 Ferricytochrome c <=> 2 Ferrocytochrome c + Acetaldehyde + 2 H+ (R05198, EC 1.1.2.8). Catalysed by alcohol dehydrogenase (cytochrome c): AL038_04345, AL038_06915.
* 2-Octaprenyl-3-methyl-5-hydroxy-6-methoxy-1,4-benzoquinone <=> Ubiquinone-8. 2-Octaprenyl-3-methyl-5-hydroxy-6-methoxy-1,4-benzoquinone + S-Adenosyl-L-methionine <=> Ubiquinone-8 + S-Adenosyl-L-homocysteine (R05614, EC 2.1.1.64). Catalysed by 2-polyprenyl-6-hydroxyphenyl methylase / 3-demethylubiquinone-9 3-methyltransferase: ubiG.
* UDP-glucose <=> D-Glucose 1-phosphate. UTP + D-Glucose 1-phosphate <=> Diphosphate + UDP-glucose (R00289, EC 2.7.7.9). Catalysed by UTP--glucose-1-phosphate uridylyltransferase: galU (AL038_11515).
* Prephytoene diphosphate <=> all-trans-Phytoene + Diphosphate (R07270, EC 2.5.1.32). Catalysed by 15-cis-phytoene synthase: AL038_04135.
* Enzyme N6-(dihydrolipoyl)lysine + NAD+ <=> Enzyme N6-(lipoyl)lysine + NADH + H+ (R07618, EC 1.8.1.4). Catalysed by dihydrolipoyl dehydrogenase: lpdA.

[Other genes on the map]
* AL038_06690: pyruvate, phosphate dikinase [K01006; EC 2.7.9.1]
* plsX (AL038_15035): phosphate acyltransferase PlsX [K03621; EC 2.3.1.274]
* aguB (AL038_04185): N-carbamoylputrescine amidase [K12251; EC 3.5.1.53]

[Modules complete in this genome]
* Valine/isoleucine biosynthesis, pyruvate => valine / 2-oxobutanoate => isoleucine (M00019)
* Shikimate pathway, phosphoenolpyruvate + erythrose-4P => chorismate (M00022)
* Tryptophan biosynthesis, chorismate => tryptophan (M00023)
* Riboflavin biosynthesis, plants and bacteria, GTP => riboflavin/FMN/FAD (M00125)
* Histidine biosynthesis, PRPP => histidine (M00026)
* Glyoxylate cycle (M00012)
* Threonine biosynthesis, aspartate => homoserine => threonine (M00018)
* Leucine biosynthesis, 2-oxoisovalerate => 2-oxoisocaproate (M00432)
* dTDP-L-Rha biosynthesis, Glc-1P => dTDP-L-Rha (M00793)
